filtered-Reactions.tbl (DriesClose/Validation-PaRMMoSaHN): 2-methyl-branched fatty acid beta-oxidation
Organism: an organism or community that the file does not name
19 reactions and 1 gene.

1. Succinyl-CoA:acetyl-CoA C-acyltransferase (rxn00598_c0), EC 2.3.1.9, 2.3.1.16
   CoA + 3-Oxoadipyl-CoA => Acetyl-CoA + Succinyl-CoA  (cytosol)
   Genes: KDHFCO_04870

2. acetyl-CoA:propanoyl-CoA 2-C-acetyltransferase (rxn00676_c0), EC 2.3.1.9, 2.3.1.16
   Acetyl-CoA + Propionyl-CoA <=> CoA + 2-Methylacetoacetyl-CoA  (cytosol)
   Genes: KDHFCO_04870

3. butanoyl-CoA:acetyl-CoA C-butanoyltransferase (rxn00874_c0), EC 2.3.1.9, 2.3.1.16
   Acetyl-CoA + Butyryl-CoA <=> CoA + 3-Oxohexanoyl-CoA  (cytosol)
   Genes: KDHFCO_04870

4. Octanoyl-CoA:acetyl-CoA C-acyltransferase (rxn02680_c0), EC 2.3.1.9, 2.3.1.16
   Acetyl-CoA + Octanoyl-CoA <=> CoA + 3-Oxodecanoyl-CoA  (cytosol)
   Genes: KDHFCO_04870

5. myristoyl-CoA:acetylCoA C-myristoyltransferase (rxn02804_c0), EC 2.3.1.9, 2.3.1.16
   Acetyl-CoA + Myristoyl-CoA <=> CoA + 3-Oxopalmitoyl-CoA  (cytosol)
   Genes: KDHFCO_04870

6. Decanoyl-CoA:acetyl-CoA C-acyltransferase (rxn03243_c0), EC 2.3.1.9, 2.3.1.16
   Acetyl-CoA + Decanoyl-CoA <=> CoA + 3-Oxododecanoyl-CoA  (cytosol)
   Genes: KDHFCO_04870

7. Hexanoyl-CoA:acetyl-CoA C-acyltransferase (rxn03248_c0), EC 2.3.1.9, 2.3.1.16
   Acetyl-CoA + Hexanoyl-CoA <=> CoA + 3-Oxooctanoyl-CoA  (cytosol)
   Genes: KDHFCO_04870

8. rxn03796 (rxn03796_c0), EC 2.3.1.9, 2.3.1.16
   CoA + Benzoyl acetyl-CoA <=> H+ + Acetyl-CoA + Benzoyl-CoA  (cytosol)
   Genes: KDHFCO_04870

9. Acyl-CoA:acetyl-CoA C-acyltransferase (rxn05831_c0), EC 2.3.1.9, 2.3.1.16
   Acetyl-CoA + Acyl-CoA <=> CoA + 3-Oxoacyl-CoA  (cytosol)
   Genes: KDHFCO_04870

10. Lauroyl-CoA:acetyl-CoA C-acyltransferase (rxn06510_c0), EC 2.3.1.9, 2.3.1.16
   Acetyl-CoA + Lauroyl-CoA <=> CoA + 3-Oxotetradecanoyl-CoA  (cytosol)
   Genes: KDHFCO_04870

11. rxn07681 (rxn07681_c0), EC 2.3.1.9, 2.3.1.16
   Acetyl-CoA + OPC6-CoA <=> CoA + 3-Oxo-OPC8-CoA  (cytosol)
   Genes: KDHFCO_04870

12. rxn07685 (rxn07685_c0), EC 2.3.1.9, 2.3.1.16
   Acetyl-CoA + OPC4-CoA <=> CoA + 3-Oxo-OPC6-CoA  (cytosol)
   Genes: KDHFCO_04870

13. rxn07689 (rxn07689_c0), EC 2.3.1.9, 2.3.1.16
   Acetyl-CoA + (+)-7-Isojasmonic acid CoA <=> CoA + 3-Oxo-OPC4-CoA  (cytosol)
   Genes: KDHFCO_04870

14. rxn07727 (rxn07727_c0), EC 2.3.1.9, 2.3.1.16
   Acetyl-CoA + (4Z,7Z,10Z,13Z,16Z,19Z)-Docosahexaenoyl-CoA <=> CoA + (6Z,9Z,12Z,15Z,18Z,21Z)-3-Oxotetracosahexa-6,9,12,15,18,21-enoyl-CoA  (cytosol)
   Genes: KDHFCO_04870

15. rxn07743 (rxn07743_c0), EC 2.3.1.9, 2.3.1.16
   Acetyl-CoA + (4Z,7Z,10Z,13Z,16Z)-Docosapentaenoyl-CoA <=> CoA + (6Z,9Z,12Z,15Z,18Z)-3-Oxotetracosapenta-6,9,12,15,18-enoyl-CoA  (cytosol)
   Genes: KDHFCO_04870

16. 7-methyl-3-oxo-6-octenoyl-CoA:acetyl-CoA C-acyltransferase (rxn07880_c0), EC 2.3.1.9, 2.3.1.16
   CoA + 7-Methyl-3-oxo-6-octenoyl-CoA <=> Acetyl-CoA + 5-Methylhex-4-enoyl-CoA  (cytosol)
   Genes: KDHFCO_04870

17. 3-methylcrotonyl-CoA:acetyl-CoA C-acyltransferase (rxn07884_c0), EC 2.3.1.9, 2.3.1.16
   CoA + 5-Methyl-3-oxo-4-hexenoyl-CoA <=> H+ + Acetyl-CoA + Dimethylacryloyl-CoA  (cytosol)
   Genes: KDHFCO_04870

18. acetyl-CoA C-acyltransferase, putative / 3-ketoacyl-CoA thiolase, putative (rxn03288_c0), EC 2.3.1.9, 2.3.1.16
   CoA + 3alpha,7alpha-Dihydroxy-5beta-24-oxocholestanoyl-CoA => Propionyl-CoA + Chenodeoxyglycocholoyl-CoA  (cytosol)
   Genes: KDHFCO_04870

19. 3-ketoacyl-CoA thiolase (rxn08767_c0), EC 2.3.1.9, 2.3.1.16
   CoA + 3-Oxostearoyl-CoA => H+ + Acetyl-CoA + Palmitoyl-CoA  (cytosol)
   Genes: KDHFCO_04870